AGORA 1.03 Parasutterella excrementihominis YIT 11859: Histidine metabolism
Organism: Parasutterella excrementihominis YIT 11859
11 reactions and 13 genes.

1. ATP phosphoribosyltransferase (ATPPRT), EC 2.4.2.17
   ATP + 5-Phospho-alpha-D-ribose 1-diphosphate => Diphosphate + 1-(5-Phosphoribosyl)-ATP  (cytosol)
   Genes: 762966.3.peg.1712 or 762966.3.peg.1716 or 762966.3.peg.906

2. phosphoribosyl-ATP pyrophosphatase (PRATPP), EC 3.6.1.31
   H2O + 1-(5-Phosphoribosyl)-ATP => H+ + Diphosphate + 1-(5-Phosphoribosyl)-AMP  (cytosol)
   Genes: g.3277.peg.774 and g.3277.peg.138

3. phosphoribosyl-AMP cyclohydrolase (PRAMPC), EC 3.5.4.19
   H2O + 1-(5-Phosphoribosyl)-AMP => 1-(5-Phosphoribosyl)-5-[(5-phosphoribosylamino)methylideneamino]imidazole-4-carboxamide  (cytosol)
   Genes: g.3277.peg.138 and g.3277.peg.774

4. 1-(5-phosphoribosyl)-5-[(5-phosphoribosylamino)methylideneamino)imidazole-4-carboxamide isomerase (PRMICI), EC 5.3.1.16
   1-(5-Phosphoribosyl)-5-[(5-phosphoribosylamino)methylideneamino]imidazole-4-carboxamide <=> 5-[(5-phospho-1-deoxyribulos-1-ylamino)methylideneamino]-1-(5-phosphoribosyl)imidazole-4-carboxamide  (cytosol)
   Genes: g.3277.peg.509

5. Imidazole-glycerol-3-phosphate synthase (IG3PS), EC 2.4.2.-, 4.1.3.-, 4.3.2.
   L-glutamine + 5-[(5-phospho-1-deoxyribulos-1-ylamino)methylideneamino]-1-(5-phosphoribosyl)imidazole-4-carboxamide => 5-Amino-1-(5-Phospho-D-ribosyl)imidazole-4-carboxamide + D-erythro-1-(Imidazol-4-yl)glycerol 3-phosphate + L-glutamate(1-) + H+  (cytosol)
   Genes: 762966.3.peg.1713

6. imidazoleglycerol-phosphate dehydratase (IGPDH), EC 4.2.1.19
   D-erythro-1-(Imidazol-4-yl)glycerol 3-phosphate => H2O + 3-(Imidazol-4-yl)-2-oxopropyl phosphate  (cytosol)
   Genes: 762966.3.peg.1714

7. formimidoylglutamase (FGLU), EC 3.5.3.8
   N-Formimidoyl-L-glutamate + H2O + H+ => Formamide + L-glutamate(1-)  (cytosol)
   Genes: g.3277.peg.1618

8. histidinol dehydrogenase (HISTD), EC 1.1.1.23
   H2O + L-Histidinol + 2 NAD+ => 3 H+ + L-histidine + 2 NADH  (cytosol)
   Genes: 762966.3.peg.1709 or 762966.3.peg.1715

9. Histidase (HISD)
   L-histidine => Ammonium + Urocanate  (cytosol)
   Genes: g.3277.peg.2078

10. L-histidinol:NAD+ oxidoreductase (HISTDOX)
   L-Histidinol + NAD+ <=> H+ + L-Histidinal + NADH  (cytosol)
   Genes: g.3277.peg.473 or g.3277.peg.473

11. L-histidinal:NAD+ oxidoreductase (HISTLOX)
   H2O + L-Histidinal + NAD+ => 2 H+ + L-histidine + NADH  (cytosol)
   Genes: g.3277.peg.473 or g.3277.peg.473

Genes: 762966.3.peg.1712, 762966.3.peg.1716, 762966.3.peg.906, g.3277.peg.1618, g.3277.peg.2078, 762966.3.peg.1709, 762966.3.peg.1715, g.3277.peg.473, 762966.3.peg.1713, 762966.3.peg.1714, g.3277.peg.138, g.3277.peg.774, g.3277.peg.509